# Biosynthesis of cofactors - Buchnera aphidicola LL01 (Acyrthosiphon pisum)
KEGG pathway bua01240
Organism: Buchnera aphidicola LL01 (Acyrthosiphon pisum) (Prokaryotes > Bacteria > Enterobacteria > Buchnera)
Projected from a reference pathway through KEGG orthologs, so not all of it need apply to this organism.
Class: Pathway map

## De novo pyrimidine biosynthesis, glutamine (+ PRPP) => UMP (module M00051, complete in this genome)
Step 1: L-Glutamine => Carbamoyl phosphate. 2 ATP + L-Glutamine + HCO3- + H2O <=> 2 ADP + Orthophosphate + L-Glutamate + Carbamoyl phosphate (R00575, EC 6.3.5.5). Catalysed by carbamoyl-phosphate synthase large subunit: carB (CWO_00715); carbamoyl-phosphate synthase small subunit: CWO_00720.
Step 2: Carbamoyl phosphate => N-Carbamoyl-L-aspartate. Carbamoyl phosphate + L-Aspartate <=> Orthophosphate + N-Carbamoyl-L-aspartate (R01397, EC 2.1.3.2). Catalysed by aspartate carbamoyltransferase catalytic subunit: pyrB (CWO_01950); aspartate carbamoyltransferase regulatory subunit: CWO_01955.
Step 3: N-Carbamoyl-L-aspartate => (S)-Dihydroorotate. (S)-Dihydroorotate + H2O <=> N-Carbamoyl-L-aspartate (R01993, EC 3.5.2.3). Catalysed by dihydroorotase: CWO_01745.
Step 4: (S)-Dihydroorotate => Orotate. (S)-Dihydroorotate + Quinone <=> Orotate + Hydroquinone (R01868, EC 1.3.5.2). Catalysed by dihydroorotate dehydrogenase: CWO_01910.
Step 5: Orotate + 5-Phospho-alpha-D-ribose 1-diphosphate => Orotidine 5'-phosphate. Orotidine 5'-phosphate + Diphosphate <=> Orotate + 5-Phospho-alpha-D-ribose 1-diphosphate (R01870, EC 2.4.2.10). Catalysed by orotate phosphoribosyltransferase: pyrE (CWO_02930).
Step 6: Orotidine 5'-phosphate => UMP. Orotidine 5'-phosphate <=> UMP + CO2 (R00965, EC 4.1.1.23). Catalysed by orotidine-5'-phosphate decarboxylase: CWO_01410.

## Lipoic acid biosynthesis, plants and bacteria, octanoyl-ACP => dihydrolipoyl-E2/H (module M00881, complete in this genome)
Step 1: Octanoyl-[acp] => [Lipoyl-carrier protein E2]-N6-octanoyl-L-lysine. Octanoyl-[acp] + Lipoyl-carrier protein E2 <=> [Lipoyl-carrier protein E2]-N6-octanoyl-L-lysine + Acyl-carrier protein (R12427, EC 2.3.1.181). Catalysed by lipoyl(octanoyl) transferase: CWO_01400.
Step 2: [Lipoyl-carrier protein E2]-N6-octanoyl-L-lysine => Enzyme N6-(dihydrolipoyl)lysine. [Lipoyl-carrier protein E2]-N6-octanoyl-L-lysine + [Fe-S] cluster scaffold protein carrying a [4Fe-4S]2+ cluster + 2 S-Adenosyl-L-methionine + 2 Reduced [2Fe-2S] ferredoxin + 8 H+ <=> Enzyme N6-(dihydrolipoyl)lysine + [Fe-S] cluster scaffold protein + 2 Hydrogen sulfide + 4 Fe2+ + 2 L-Methionine + 2 5'-Deoxyadenosine + 2 Oxidized [2Fe-2S] ferredoxin (R12423, EC 2.8.1.8). Catalysed by lipoyl synthase: CWO_01405.
Step 3: From the substrate of step 1: Octanoyl-[acp] => [Glycine cleavage system H]-N6-octanoyl-L-lysine. Octanoyl-[acp] + Glycine cleavage system H <=> [Glycine cleavage system H]-N6-octanoyl-L-lysine + Acyl-carrier protein (R12428, EC 2.3.1.181). Catalysed by lipoyl(octanoyl) transferase: CWO_01400.
Step 4: [Glycine cleavage system H]-N6-octanoyl-L-lysine => Dihydrolipoylprotein. [Glycine cleavage system H]-N6-octanoyl-L-lysine + [Fe-S] cluster scaffold protein carrying a [4Fe-4S]2+ cluster + 2 S-Adenosyl-L-methionine + 2 Reduced [2Fe-2S] ferredoxin + 8 H+ <=> Dihydrolipoylprotein + [Fe-S] cluster scaffold protein + 2 Hydrogen sulfide + 4 Fe2+ + 2 L-Methionine + 2 5'-Deoxyadenosine + 2 Oxidized [2Fe-2S] ferredoxin (R12424, EC 2.8.1.8). Catalysed by lipoyl synthase: CWO_01405.

## Riboflavin biosynthesis, plants and bacteria, GTP => riboflavin/FMN/FAD (module M00125, partly present)
Step 1: GTP => 2,5-Diamino-6-(5-phospho-D-ribosylamino)pyrimidin-4(3H)-one. GTP + 4 H2O <=> Formate + 2,5-Diamino-6-(5-phospho-D-ribosylamino)pyrimidin-4(3H)-one + 2 Orthophosphate (R00425, EC 3.5.4.25). Catalysed by GTP cyclohydrolase II: ribA (CWO_01415).
Step 2: 2,5-Diamino-6-(5-phospho-D-ribosylamino)pyrimidin-4(3H)-one => 5-Amino-6-(5'-phosphoribosylamino)uracil. 2,5-Diamino-6-(5-phospho-D-ribosylamino)pyrimidin-4(3H)-one + H2O <=> 5-Amino-6-(5'-phosphoribosylamino)uracil + Ammonia (R03459, EC 3.5.4.26). Catalysed by diaminohydroxyphosphoribosylaminopyrimidine deaminase: CWO_02440.
Step 3: 5-Amino-6-(5'-phosphoribosylamino)uracil => 5-Amino-6-(5'-phospho-D-ribitylamino)uracil. 5-Amino-6-(5'-phospho-D-ribitylamino)uracil + NADP+ <=> 5-Amino-6-(5'-phosphoribosylamino)uracil + NADPH + H+ (R03458, EC 1.1.1.193). Catalysed by 5-amino-6-(5-phosphoribosylamino)uracil reductase: CWO_02445.
Step 4: 5-Amino-6-(5'-phospho-D-ribitylamino)uracil => 5-Amino-6-(1-D-ribitylamino)uracil. Reaction R07280. No gene is listed for this step.
Step 5: New starting compound: D-Ribulose 5-phosphate => L-3,4-Dihydroxybutan-2-one 4-phosphate. D-Ribulose 5-phosphate <=> L-3,4-Dihydroxybutan-2-one 4-phosphate + Formate (R07281, EC 4.1.99.12). Catalysed by 3,4-dihydroxy 2-butanone 4-phosphate synthase: ribB (CWO_00275).
Step 6: 5-Amino-6-(1-D-ribitylamino)uracil + L-3,4-Dihydroxybutan-2-one 4-phosphate => 6,7-Dimethyl-8-(D-ribityl)lumazine. 5-Amino-6-(1-D-ribitylamino)uracil + L-3,4-Dihydroxybutan-2-one 4-phosphate <=> 6,7-Dimethyl-8-(D-ribityl)lumazine + 2 H2O + Orthophosphate (R04457, EC 2.5.1.78). Catalysed by 6,7-dimethyl-8-ribityllumazine synthase: ribH (CWO_02425).
Step 7: 6,7-Dimethyl-8-(D-ribityl)lumazine => Riboflavin. 2 6,7-Dimethyl-8-(D-ribityl)lumazine <=> Riboflavin + 5-Amino-6-(1-D-ribitylamino)uracil (R00066, EC 2.5.1.9). Catalysed by riboflavin synthase: CWO_00540.
Step 8: Riboflavin => FMN. ATP + Riboflavin <=> ADP + FMN (R00549, EC 2.7.1.26). Catalysed by riboflavin kinase / FMN adenylyltransferase: CWO_00760.
Step 9: FMN => FAD. ATP + FMN <=> Diphosphate + FAD (R00161, EC 2.7.7.2). Catalysed by riboflavin kinase / FMN adenylyltransferase: CWO_00760.

## Pimeloyl-ACP biosynthesis, BioC-BioH pathway, malonyl-ACP => pimeloyl-ACP (module M00572, partly present)
Step 1: Malonyl-[acyl-carrier protein] => Malonyl-[acp] methyl ester. Reaction R09543. No gene is listed for this step.
Step 2: Malonyl-[acp] methyl ester => 3-Ketoglutaryl-[acp] methyl ester. Malonyl-[acp] methyl ester + Malonyl-[acyl-carrier protein] <=> 3-Ketoglutaryl-[acp] methyl ester + CO2 + Acyl-carrier protein (R10115, EC 2.3.1.41). Catalysed by 3-oxoacyl-[acyl-carrier-protein] synthase I: CWO_00435.
Step 3: 3-Ketoglutaryl-[acp] methyl ester => 3-Hydroxyglutaryl-[acp] methyl ester. 3-Ketoglutaryl-[acp] methyl ester + NADPH + H+ <=> 3-Hydroxyglutaryl-[acp] methyl ester + NADP+ (R10116, EC 1.1.1.100). Catalysed by 3-oxoacyl-[acyl-carrier protein] reductase: CWO_01850.
Step 4: 3-Hydroxyglutaryl-[acp] methyl ester => Enoylglutaryl-[acp] methyl ester. 3-Hydroxyglutaryl-[acp] methyl ester <=> Enoylglutaryl-[acp] methyl ester + H2O (R10117, EC 4.2.1.59). Catalysed by 3-hydroxyacyl-[acyl-carrier-protein] dehydratase: fabZ (CWO_01245).
Step 5: Enoylglutaryl-[acp] methyl ester => Glutaryl-[acp] methyl ester. Enoylglutaryl-[acp] methyl ester + NADPH + H+ <=> Glutaryl-[acp] methyl ester + NADP+ (R10118, EC 1.3.1.10). Catalysed by enoyl-[acyl-carrier protein] reductase I: CWO_01385.
Step 6: Glutaryl-[acp] methyl ester => 3-Ketopimeloyl-[acp] methyl ester. Glutaryl-[acp] methyl ester + Malonyl-[acyl-carrier protein] <=> 3-Ketopimeloyl-[acp] methyl ester + CO2 + Acyl-carrier protein (R10119, EC 2.3.1.41). Catalysed by 3-oxoacyl-[acyl-carrier-protein] synthase I: CWO_00435.
Step 7: 3-Ketopimeloyl-[acp] methyl ester => 3-Hydroxypimeloyl-[acp] methyl ester. 3-Ketopimeloyl-[acp] methyl ester + NADPH + H+ <=> 3-Hydroxypimeloyl-[acp] methyl ester + NADP+ (R10120, EC 1.1.1.100). Catalysed by 3-oxoacyl-[acyl-carrier protein] reductase: CWO_01850.
Step 8: 3-Hydroxypimeloyl-[acp] methyl ester => Enoylpimeloyl-[acp] methyl ester. 3-Hydroxypimeloyl-[acp] methyl ester <=> Enoylpimeloyl-[acp] methyl ester + H2O (R10121, EC 4.2.1.59). Catalysed by 3-hydroxyacyl-[acyl-carrier-protein] dehydratase: fabZ.
Step 9: Enoylpimeloyl-[acp] methyl ester => Pimeloyl-[acyl-carrier protein] methyl ester. Enoylpimeloyl-[acp] methyl ester + NADPH + H+ <=> Pimeloyl-[acyl-carrier protein] methyl ester + NADP+ (R10122, EC 1.3.1.10). Catalysed by enoyl-[acyl-carrier protein] reductase I: CWO_01385.
Step 10: Pimeloyl-[acyl-carrier protein] methyl ester => Pimeloyl-[acyl-carrier protein]. Reaction R09725. No gene is listed for this step.

## Siroheme biosynthesis, glutamyl-tRNA => siroheme (module M00846, partly present)
Step 1: L-Glutamyl-tRNA(Glu) => (S)-4-Amino-5-oxopentanoate. Reaction R04109. No gene is listed for this step.
Step 2: (S)-4-Amino-5-oxopentanoate => 5-Aminolevulinate. Reaction R02272. No gene is listed for this step.
Step 3: 5-Aminolevulinate => Porphobilinogen. Reaction R00036. No gene is listed for this step.
Step 4: Porphobilinogen => Hydroxymethylbilane. 4 Porphobilinogen + H2O <=> Hydroxymethylbilane + 4 Ammonia (R00084, EC 2.5.1.61). Catalysed by hydroxymethylbilane synthase: hemC (CWO_03100).
Step 5: Hydroxymethylbilane => Uroporphyrinogen III. Hydroxymethylbilane <=> Uroporphyrinogen III + H2O (R03165, EC 4.2.1.75). Catalysed by uroporphyrinogen-III synthase: CWO_03110.
Step 6: Uroporphyrinogen III => Precorrin 2. 2 S-Adenosyl-L-methionine + Uroporphyrinogen III <=> 2 S-Adenosyl-L-homocysteine + Precorrin 2 (R03194, EC 2.1.1.107). Catalysed by uroporphyrin-III C-methyltransferase / precorrin-2 dehydrogenase / sirohydrochlorin ferrochelatase: CWO_02230.
Step 7: Precorrin 2 => Sirohydrochlorin. Precorrin 2 + NAD+ <=> Sirohydrochlorin + NADH + H+ (R03947, EC 1.3.1.76). Catalysed by uroporphyrin-III C-methyltransferase / precorrin-2 dehydrogenase / sirohydrochlorin ferrochelatase: CWO_02230.
Step 8: Sirohydrochlorin => Siroheme. Siroheme + 2 H+ <=> Fe2+ + Sirohydrochlorin (R02864, EC 4.99.1.4). Catalysed by uroporphyrin-III C-methyltransferase / precorrin-2 dehydrogenase / sirohydrochlorin ferrochelatase: CWO_02230.

## Adenine ribonucleotide biosynthesis, IMP => ADP,ATP (module M00049, partly present)
Step 1: IMP => N6-(1,2-Dicarboxyethyl)-AMP. GTP + IMP + L-Aspartate <=> GDP + Orthophosphate + N6-(1,2-Dicarboxyethyl)-AMP (R01135, EC 6.3.4.4). Catalysed by adenylosuccinate synthase: CWO_02965.
Step 2: N6-(1,2-Dicarboxyethyl)-AMP => AMP. N6-(1,2-Dicarboxyethyl)-AMP <=> Fumarate + AMP (R01083, EC 4.3.2.2). Catalysed by adenylosuccinate lyase: CWO_01375.
Step 3: AMP => ADP. ATP + AMP <=> 2 ADP (R00127, EC 2.7.4.3). Catalysed by adenylate kinase: adk (CWO_02570).
Step 4: ADP => ATP. Reaction R00331. No gene is listed for this step.

## Pyrimidine ribonucleotide biosynthesis, UMP => UDP/UTP,CDP/CTP (module M00052, partly present)
Step 1: UMP <=> UDP. ATP + UMP <=> ADP + UDP (R00158, EC 2.7.4.22). Catalysed by uridylate kinase: pyrH (CWO_01220).
Step 2: UDP <=> UTP. Reaction R00156. No gene is listed for this step.
Step 3: UTP => CTP. ATP + UTP + Ammonia <=> ADP + Orthophosphate + CTP (R00571, EC 6.3.4.2). Catalysed by CTP synthase: pyrG (CWO_02180). Alternatively: ATP + UTP + L-Glutamine + H2O <=> ADP + Orthophosphate + CTP + L-Glutamate (R00573, EC 6.3.4.2). Catalysed by CTP synthase: pyrG.
Step 4: CTP <=> CDP. Reaction R00570. No gene is listed for this step.

## C1-unit interconversion, prokaryotes (module M00140, partly present)
Step 1: Tetrahydrofolate => 5,10-Methylenetetrahydrofolate. 5,10-Methylenetetrahydrofolate + Glycine + H2O <=> Tetrahydrofolate + L-Serine (R00945, EC 2.1.2.1). Catalysed by glycine hydroxymethyltransferase: glyA (CWO_01510).
Step 2: 5,10-Methylenetetrahydrofolate <=> 5,10-Methenyltetrahydrofolate. 5,10-Methylenetetrahydrofolate + NADP+ <=> 5,10-Methenyltetrahydrofolate + NADPH (R01220, EC 1.5.1.5). Catalysed by methylenetetrahydrofolate dehydrogenase (NADP+) / methenyltetrahydrofolate cyclohydrolase: CWO_02575.
Step 3: 5,10-Methenyltetrahydrofolate <=> 10-Formyltetrahydrofolate. 5,10-Methenyltetrahydrofolate + H2O <=> 10-Formyltetrahydrofolate + H+ (R01655, EC 3.5.4.9). Catalysed by methylenetetrahydrofolate dehydrogenase (NADP+) / methenyltetrahydrofolate cyclohydrolase: CWO_02575.
Step 4: 10-Formyltetrahydrofolate => Tetrahydrofolate. Reaction R00943. No gene is listed for this step.

## Biotin biosynthesis, pimeloyl-ACP/CoA => biotin (module M00123, partly present)
Step 1: Pimeloyl-[acyl-carrier protein] => 8-Amino-7-oxononanoate. Reaction R10124. No gene is listed for this step.
Step 2: New starting compound: Pimeloyl-CoA => 8-Amino-7-oxononanoate. Reaction R03210. No gene is listed for this step.
Step 3: 8-Amino-7-oxononanoate => 7,8-Diaminononanoate. S-Adenosyl-L-methionine + 8-Amino-7-oxononanoate <=> S-Adenosyl-4-methylthio-2-oxobutanoate + 7,8-Diaminononanoate (R03231, EC 2.6.1.62). Catalysed by adenosylmethionine---8-amino-7-oxononanoate aminotransferase: CWO_01525.
Step 4: 7,8-Diaminononanoate => Dethiobiotin. ATP + 7,8-Diaminononanoate + CO2 <=> ADP + Orthophosphate + Dethiobiotin (R03182, EC 6.3.3.3). Catalysed by dethiobiotin synthetase: CWO_01515.
Step 5: Dethiobiotin => Biotin. Dethiobiotin + Sulfur donor + 2 S-Adenosyl-L-methionine + 2 e- + 2 H+ <=> Biotin + 2 L-Methionine + 2 5'-Deoxyadenosine (R01078, EC 2.8.1.6). Catalysed by biotin synthase: CWO_01520.

## Further reactions
  L-Glutamate => L-Glutamyl-tRNA(Glu). tRNA(Glu) + L-Glutamate + ATP <=> L-Glutamyl-tRNA(Glu) + Diphosphate + AMP (R05578, EC 6.1.1.17). Catalysed by glutamyl-tRNA synthetase: gltX (CWO_00320).
  Deamino-NAD+ => NAD+. ATP + Deamino-NAD+ + Ammonia <=> AMP + Diphosphate + NAD+ (R00189, EC 6.3.1.5). Catalysed by NAD+ synthase: nadE (CWO_00885).
  Dihydropteroate => Dihydrofolate. ATP + Dihydropteroate + L-Glutamate <=> ADP + Orthophosphate + Dihydrofolate (R02237, EC 6.3.2.12, 6.3.2.17). Catalysed by dihydrofolate synthase / folylpolyglutamate synthase: CWO_00850.
  Dihydrofolate <=> Tetrahydrofolate. Tetrahydrofolate + NAD+ <=> Dihydrofolate + NADH + H+ (R00936, EC 1.5.1.3). Catalysed by dihydrofolate reductase: CWO_00710.
  Dihydrofolate <=> Tetrahydrofolate. Tetrahydrofolate + NADP+ <=> Dihydrofolate + NADPH + H+ (R00939, EC 1.5.1.3). Catalysed by dihydrofolate reductase: CWO_00710.
  2-Oxo-3-hydroxy-4-phosphobutanoate <=> O-Phospho-4-hydroxy-L-threonine. O-Phospho-4-hydroxy-L-threonine + 2-Oxoglutarate <=> 2-Oxo-3-hydroxy-4-phosphobutanoate + L-Glutamate (R05085, EC 2.6.1.52). Catalysed by phosphoserine aminotransferase: CWO_01630.
  3-Methyl-2-oxobutanoic acid => 2-Dehydropantoate. 5,10-Methylenetetrahydrofolate + 3-Methyl-2-oxobutanoic acid + H2O <=> Tetrahydrofolate + 2-Dehydropantoate (R01226, EC 2.1.2.11). Catalysed by 3-methyl-2-oxobutanoate hydroxymethyltransferase: panB (CWO_01005).
  Pantetheine 4'-phosphate => Dephospho-CoA. ATP + Pantetheine 4'-phosphate <=> Diphosphate + Dephospho-CoA (R03035, EC 2.7.7.3). Catalysed by pantetheine-phosphate adenylyltransferase: coaD (CWO_03060).
  (R)-Pantoate + beta-Alanine => Pantothenate. ATP + (R)-Pantoate + beta-Alanine <=> AMP + Diphosphate + Pantothenate (R02473, EC 6.3.2.1). Catalysed by pantoate--beta-alanine ligase: panC (CWO_01000).
  Dephospho-CoA => CoA. ATP + Dephospho-CoA <=> ADP + CoA (R00130, EC 2.7.1.24). Catalysed by dephospho-CoA kinase: CWO_01035.
  8-Amino-7-(carboxyamino)nonanoate => Dethiobiotin. 8-Amino-7-(carboxyamino)nonanoate + ATP <=> Dethiobiotin + ADP + Orthophosphate (R12934, EC 6.3.3.3). Catalysed by dethiobiotin synthetase: CWO_01515.
  gamma-L-Glutamyl-L-cysteine => Glutathione. ATP + gamma-L-Glutamyl-L-cysteine + Glycine <=> ADP + Orthophosphate + Glutathione (R00497, EC 6.3.2.3). Catalysed by glutathione synthase: CWO_02875.
  Heme => Heme O. Heme + H2O + trans,trans-Farnesyl diphosphate <=> Heme O + Diphosphate (R07411, EC 2.5.1.141). Catalysed by heme o synthase: CWO_02475.
  NAD+ => NADP+. ATP + NAD+ <=> ADP + NADP+ (R00104, EC 2.7.1.23). Catalysed by NAD+ kinase: ppnK (CWO_00945).
  Dihydrofolate <=> Folate. Dihydrofolate + NAD+ <=> Folate + NADH + H+ (R02235, EC 1.5.1.3). Catalysed by dihydrofolate reductase: CWO_00710.
  Folate => Tetrahydrofolate. Tetrahydrofolate + 2 NAD+ <=> Folate + 2 NADH + 2 H+ (R00937, EC 1.5.1.3). Catalysed by dihydrofolate reductase: CWO_00710.
  Tetrahydrofolate <=> THF-L-glutamate. ATP + Tetrahydrofolate + L-Glutamate <=> ADP + Orthophosphate + THF-L-glutamate (R00942, EC 6.3.2.17). Catalysed by dihydrofolate synthase / folylpolyglutamate synthase: CWO_00850.
  Folate => Tetrahydrofolate. Tetrahydrofolate + 2 NADP+ <=> Folate + 2 NADPH + 2 H+ (R00940, EC 1.5.1.3). Catalysed by dihydrofolate reductase: CWO_00710.
  Dihydrofolate <=> Folate. Dihydrofolate + NADP+ <=> Folate + NADPH + H+ (R02236, EC 1.5.1.3). Catalysed by dihydrofolate reductase: CWO_00710.
  Enzyme N6-(dihydrolipoyl)lysine <=> Enzyme N6-(lipoyl)lysine. Enzyme N6-(dihydrolipoyl)lysine + NAD+ <=> Enzyme N6-(lipoyl)lysine + NADH + H+ (R07618, EC 1.8.1.4). Catalysed by dihydrolipoyl dehydrogenase: CWO_01055.
  L-Methionine => S-Adenosyl-L-methionine. Orthophosphate + Diphosphate + S-Adenosyl-L-methionine <=> ATP + L-Methionine + H2O (R00177, EC 2.5.1.6). Catalysed by S-adenosylmethionine synthetase: CWO_02150.
  Nicotinate => Nicotinate D-ribonucleotide. Nicotinate D-ribonucleotide + Diphosphate + ADP + Orthophosphate <=> Nicotinate + 5-Phospho-alpha-D-ribose 1-diphosphate + ATP + H2O + H+ (R01724, EC 6.3.4.21). Catalysed by nicotinate phosphoribosyltransferase: CWO_01900.
  L-Cysteine => [Enzyme]-S-sulfanylcysteine. [Enzyme]-cysteine + L-Cysteine <=> [Enzyme]-S-sulfanylcysteine + L-Alanine (R07460, EC 2.8.1.7). Catalysed by cysteine desulfurase: CWO_03140.
  7,8-Dihydrobiopterin => Tetrahydrobiopterin. Tetrahydrobiopterin + NADP+ <=> 7,8-Dihydrobiopterin + NADPH + H+ (R11765, EC 1.5.1.3). Catalysed by dihydrofolate reductase: CWO_00710.
  THF-polyglutamate <=> THF-polyglutamate. ATP + THF-polyglutamate(n) + L-Glutamate <=> ADP + Orthophosphate + THF-polyglutamate(n+1) (R04241, EC 6.3.2.17). Catalysed by dihydrofolate synthase / folylpolyglutamate synthase: CWO_00850.

## Modules complete in this genome
  De novo pyrimidine biosynthesis, glutamine (+ PRPP) => UMP (M00051)
  Lipoic acid biosynthesis, plants and bacteria, octanoyl-ACP => dihydrolipoyl-E2/H (M00881)
